One subsystem of bin23.mdl (vicru93/Community-scale-metabolic-modelling-in-AD), a genome-scale metabolic model of an organism or community that the file does not name: 5 reactions.
The model file names no subsystems; reactions are grouped by the subsystem or pathway that their identifiers have in BiGG, VMH, KEGG or MetaCyc, so a group may be only a fragment of its pathway.

- H+ + ribose-5-phosphate + Nicotinamide -> Nicotinamide ribonucleotide + H2O in the cytosol. Nicotinamide D-ribonucleotide phosphoribohydrolase (EC 3.2.2.6, 3.2.2.14), no gene assigned.
- H2O + Nicotinamide ribonucleotide -> NH3 + Nicotinate ribonucleotide in the cytosol. Nicotinamide-D-ribonucleotide amidohydrolase (EC 3.5.1.42), no gene assigned.
- Nicotinate ribonucleotide + AMP + 2 H+ -> Deamido-NAD + H2O in the cytosol. Deamino-NAD+ nucleotidohydrolase (EC 3.6.1.22, 3.6.1.9), no gene assigned.
- H2O + ATP + L-Glutamine + Deamido-NAD -> NAD + PPi + AMP + L-Glutamate + 2 H+ in the cytosol. Deamido-NAD+:L-glutamine amido-ligase (AMP-forming) (EC 6.3.5.1), no gene assigned.
- Niacin + H2O + ATP + PRPP -> ADP + Phosphate + PPi + H+ + Nicotinate ribonucleotide in the cytosol. nicotinic acid mononucleotide pyrophosphorylase (EC 2.4.2.11, 6.3.4.21), no gene assigned.

Subsystem: Nicotinate and nicotinamide metabolism